# Nicotinate and nicotinamide metabolism - Staphylococcus aureus 08BA02176 (LA-MRSA)
KEGG pathway saub00760
Organism: Staphylococcus aureus 08BA02176 (LA-MRSA) (Prokaryotes > Bacteria > Bacilli > Staphylococcus)
Genes are placed on KEGG's reference pathway by orthology. The organism may not use every step.
Class: Metabolism > Metabolism of cofactors and vitamins

Reactions
Nicotinate D-ribonucleotide <=> Deamino-NAD+. ATP + Nicotinate D-ribonucleotide <=> Diphosphate + Deamino-NAD+ (R03005, EC 2.7.7.18). Catalysed by nicotinate-nucleotide adenylyltransferase: C248_1636.
Deamino-NAD+ => NAD+. ATP + Deamino-NAD+ + Ammonia <=> AMP + Diphosphate + NAD+ (R00189, EC 6.3.1.5). Catalysed by NAD+ synthase: C248_1988.
Nicotinate D-ribonucleotide <=> Nicotinate. Nicotinate D-ribonucleotide + Diphosphate + ADP + Orthophosphate <=> Nicotinate + 5-Phospho-alpha-D-ribose 1-diphosphate + ATP + H2O + H+ (R01724, EC 6.3.4.21). Catalysed by nicotinate phosphoribosyltransferase: C248_1989.
Nicotinate D-ribonucleoside <=> Nicotinate. Nicotinate D-ribonucleoside + Orthophosphate <=> Nicotinate + alpha-D-Ribose 1-phosphate + H+ (R02295, EC 2.4.2.1). Catalysed by purine-nucleoside phosphorylase: deoD1 (C248_0125), deoD2 (C248_2154).
Nicotinamide D-ribonucleotide <=> NAD+. ATP + Nicotinamide D-ribonucleotide <=> Diphosphate + NAD+ (R00137, EC 2.7.7.18). Catalysed by nicotinate-nucleotide adenylyltransferase: C248_1636.
NAD+ => NADP+. ATP + NAD+ <=> ADP + NADP+ (R00104, EC 2.7.1.23). Catalysed by NAD+ kinase: C248_1029.
NAD+ => Nicotinamide. NAD+ + Histone N6-acetyl-L-lysine + H2O <=> Nicotinamide + Histone-L-lysine + O-Acetyl-ADP-ribose + H+ (R10633, EC 2.3.1.286). Catalysed by NAD-dependent protein deacetylase/lipoamidase: C248_2236.
NAD+ => Nicotinamide. NAD+ + Protein N6-acetyl-L-lysine + H2O <=> Nicotinamide + Protein lysine + O-Acetyl-ADP-ribose + H+ (R10634, EC 2.3.1.286). Catalysed by NAD-dependent protein deacetylase/lipoamidase: C248_2236.
Nicotinamide-beta-riboside <=> Nicotinamide. Nicotinamide-beta-riboside + Orthophosphate <=> Nicotinamide + alpha-D-Ribose 1-phosphate (R02294, EC 2.4.2.1). Catalysed by purine-nucleoside phosphorylase: deoD1, deoD2.
